# 2-Oxocarboxylic acid metabolism - Thiothrix lacustris
KEGG pathway tlc01210
Organism: Thiothrix lacustris (Prokaryotes > Bacteria > other Gammaproteobacteria > Thiothrix)
The steps and any description are KEGG's general ones. This genome's genes are matched to them by orthology.
Class: Pathway map

Valine/isoleucine biosynthesis, pyruvate => valine / 2-oxobutanoate => isoleucine (module M00019, complete in this genome)
(1) Pyruvate => (S)-2-Acetolactate. (S)-2-Acetolactate + CO2 <=> 2 Pyruvate (R00226, EC 2.2.1.6). Catalysed by acetolactate synthase I/II/III large subunit: ilvB (RCF98_02375), RCF98_15910; acetolactate synthase I/III small subunit: ilvN (RCF98_02370).
(2) (S)-2-Acetolactate <=> 3-Hydroxy-3-methyl-2-oxobutanoic acid (R05071, EC 1.1.1.86). Catalysed by ketol-acid reductoisomerase: ilvC (RCF98_02365).
(3) 3-Hydroxy-3-methyl-2-oxobutanoic acid => (R)-2,3-Dihydroxy-3-methylbutanoate. (R)-2,3-Dihydroxy-3-methylbutanoate + NADP+ <=> 3-Hydroxy-3-methyl-2-oxobutanoic acid + NADPH + H+ (R04440, EC 1.1.1.86). Catalysed by ketol-acid reductoisomerase: ilvC.
- Alternative to steps 2-3: (S)-2-Acetolactate => (R)-2,3-Dihydroxy-3-methylbutanoate. (R)-2,3-Dihydroxy-3-methylbutanoate + NADP+ <=> (S)-2-Acetolactate + NADPH + H+ (R04439, EC 1.1.1.86). Catalysed by ketol-acid reductoisomerase: ilvC.
(4) (R)-2,3-Dihydroxy-3-methylbutanoate => 3-Methyl-2-oxobutanoic acid. (R)-2,3-Dihydroxy-3-methylbutanoate <=> 3-Methyl-2-oxobutanoic acid + H2O (R04441, EC 4.2.1.9). Catalysed by dihydroxy-acid dehydratase: ilvD (RCF98_08435).
(5) 3-Methyl-2-oxobutanoic acid <=> L-Valine. L-Valine + 2-Oxoglutarate <=> 3-Methyl-2-oxobutanoic acid + L-Glutamate (R01214, EC 2.6.1.42). Catalysed by branched-chain amino acid aminotransferase: ilvE (RCF98_04535), RCF98_10375.
(6) New starting compound: 2-Oxobutanoate => (S)-2-Aceto-2-hydroxybutanoate. Pyruvate + 2-Oxobutanoate <=> (S)-2-Aceto-2-hydroxybutanoate + CO2 (R08648, EC 2.2.1.6). Catalysed by acetolactate synthase I/II/III large subunit: ilvB, RCF98_15910; acetolactate synthase I/III small subunit: ilvN.
(7) (S)-2-Aceto-2-hydroxybutanoate <=> (R)-3-Hydroxy-3-methyl-2-oxopentanoate (R05069, EC 1.1.1.86). Catalysed by ketol-acid reductoisomerase: ilvC.
(8) (R)-3-Hydroxy-3-methyl-2-oxopentanoate => (R)-2,3-Dihydroxy-3-methylpentanoate. (R)-2,3-Dihydroxy-3-methylpentanoate + NADP+ <=> (R)-3-Hydroxy-3-methyl-2-oxopentanoate + NADPH + H+ (R05068, EC 1.1.1.86). Catalysed by ketol-acid reductoisomerase: ilvC.
(9) (R)-2,3-Dihydroxy-3-methylpentanoate => (S)-3-Methyl-2-oxopentanoic acid. (R)-2,3-Dihydroxy-3-methylpentanoate <=> (S)-3-Methyl-2-oxopentanoic acid + H2O (R05070, EC 4.2.1.9). Catalysed by dihydroxy-acid dehydratase: ilvD.
(10) (S)-3-Methyl-2-oxopentanoic acid <=> L-Isoleucine. L-Isoleucine + 2-Oxoglutarate <=> (S)-3-Methyl-2-oxopentanoic acid + L-Glutamate (R02199, EC 2.6.1.42). Catalysed by branched-chain amino acid aminotransferase: ilvE, RCF98_10375.

Citrate cycle, first carbon oxidation, oxaloacetate => 2-oxoglutarate (module M00010, complete in this genome)
(1) Oxaloacetate + Acetyl-CoA => Citrate. Citrate + CoA <=> Acetyl-CoA + H2O + Oxaloacetate (R00351, EC 2.3.3.1, 2.3.3.5). Catalysed by citrate synthase: RCF98_15465; 2-methylcitrate synthase: prpC (RCF98_01490).
(2) Citrate => Isocitrate. Citrate <=> cis-Aconitate + H2O (R01325, EC 4.2.1.3). Catalysed by aconitate hydratase 2 / 2-methylisocitrate dehydratase: acnB (RCF98_15470). Then: Isocitrate <=> cis-Aconitate + H2O (R01900, EC 4.2.1.3). Catalysed by aconitate hydratase 2 / 2-methylisocitrate dehydratase: acnB. Alternatively: Citrate <=> Isocitrate (R01324, EC 4.2.1.3). Catalysed by aconitate hydratase 2 / 2-methylisocitrate dehydratase: acnB.
(3) Isocitrate => 2-Oxoglutarate. Isocitrate + NADP+ <=> Oxalosuccinate + NADPH + H+ (R01899, EC 1.1.1.42). Catalysed by isocitrate dehydrogenase: icd (RCF98_00020), RCF98_01825, RCF98_06210. Then: Oxalosuccinate <=> 2-Oxoglutarate + CO2 (R00268, EC 1.1.1.42). Catalysed by isocitrate dehydrogenase: icd, RCF98_01825, RCF98_06210. Alternatively: Isocitrate + NADP+ <=> 2-Oxoglutarate + CO2 + NADPH + H+ (R00267, EC 1.1.1.42). Catalysed by isocitrate dehydrogenase: icd, RCF98_01825, RCF98_06210.

Ornithine biosynthesis, glutamate => ornithine (module M00028, complete in this genome)
(1) L-Glutamate => N-Acetyl-L-glutamate. Acetyl-CoA + L-Glutamate <=> CoA + N-Acetyl-L-glutamate (R00259, EC 2.3.1.1). Catalysed by glutamate N-acetyltransferase / amino-acid N-acetyltransferase: argJ (RCF98_12970); amino-acid N-acetyltransferase: argA (RCF98_06195).
(2) N-Acetyl-L-glutamate => N-Acetyl-L-glutamate 5-phosphate. ATP + N-Acetyl-L-glutamate <=> ADP + N-Acetyl-L-glutamate 5-phosphate (R02649, EC 2.7.2.8). Catalysed by acetylglutamate kinase: argB (RCF98_01150).
(3) N-Acetyl-L-glutamate 5-phosphate => N-Acetyl-L-glutamate 5-semialdehyde. N-Acetyl-L-glutamate 5-semialdehyde + Orthophosphate + NADP+ <=> N-Acetyl-L-glutamate 5-phosphate + NADPH + H+ (R03443, EC 1.2.1.38). Catalysed by N-acetyl-gamma-glutamyl-phosphate reductase: argC (RCF98_12755).
(4) N-Acetyl-L-glutamate 5-semialdehyde => N-Acetylornithine. N-Acetylornithine + 2-Oxoglutarate <=> N-Acetyl-L-glutamate 5-semialdehyde + L-Glutamate (R02283, EC 2.6.1.11). Catalysed by acetylornithine/N-succinyldiaminopimelate aminotransferase: RCF98_07855.
(5) N-Acetylornithine => L-Ornithine. N-Acetylornithine + L-Glutamate <=> L-Ornithine + N-Acetyl-L-glutamate (R02282, EC 2.3.1.35). Catalysed by glutamate N-acetyltransferase / amino-acid N-acetyltransferase: argJ.

Leucine biosynthesis, 2-oxoisovalerate => 2-oxoisocaproate (module M00432, complete in this genome)
(1) 3-Methyl-2-oxobutanoic acid + Acetyl-CoA => alpha-Isopropylmalate. alpha-Isopropylmalate + CoA <=> Acetyl-CoA + 3-Methyl-2-oxobutanoic acid + H2O (R01213, EC 2.3.3.13). Catalysed by 2-isopropylmalate synthase: leuA (RCF98_07140), RCF98_15070.
(2) alpha-Isopropylmalate => (2R,3S)-3-Isopropylmalate. alpha-Isopropylmalate <=> 2-Isopropylmaleate + H2O (R03968, EC 4.2.1.33). Catalysed by 3-isopropylmalate/(R)-2-methylmalate dehydratase large subunit: leuC (RCF98_04010); 3-isopropylmalate/(R)-2-methylmalate dehydratase small subunit: leuD (RCF98_04005). Then: (2R,3S)-3-Isopropylmalate <=> 2-Isopropylmaleate + H2O (R04001, EC 4.2.1.33). Catalysed by 3-isopropylmalate/(R)-2-methylmalate dehydratase large subunit: leuC; 3-isopropylmalate/(R)-2-methylmalate dehydratase small subunit: leuD.
(3) (2R,3S)-3-Isopropylmalate => 4-Methyl-2-oxopentanoate. (2R,3S)-3-Isopropylmalate + NAD+ <=> (2S)-2-Isopropyl-3-oxosuccinate + NADH + H+ (R04426, EC 1.1.1.85). Catalysed by 3-isopropylmalate dehydrogenase: leuB (RCF98_04000). Then: 4-Methyl-2-oxopentanoate + CO2 <=> (2S)-2-Isopropyl-3-oxosuccinate (R01652). Non-enzymatic.

Isoleucine biosynthesis, pyruvate => 2-oxobutanoate (module M00535, partly present)
(1) Pyruvate => (R)-2-Methylmalate. Reaction R07399. No gene is listed for this step.
(2) (R)-2-Methylmalate => 2-Methylmaleate. (R)-2-Methylmalate <=> 2-Methylmaleate + H2O (R03896, EC 4.2.1.35). Catalysed by 3-isopropylmalate/(R)-2-methylmalate dehydratase large subunit: leuC; 3-isopropylmalate/(R)-2-methylmalate dehydratase small subunit: leuD.
(3) 2-Methylmaleate => D-erythro-3-Methylmalate. 2-Methylmaleate + H2O <=> D-erythro-3-Methylmalate (R03898, EC 4.2.1.35). Catalysed by 3-isopropylmalate/(R)-2-methylmalate dehydratase large subunit: leuC; 3-isopropylmalate/(R)-2-methylmalate dehydratase small subunit: leuD.
(4) D-erythro-3-Methylmalate => 2-Oxobutanoate. 2-Oxobutanoate + CO2 + NADH + H+ <=> D-erythro-3-Methylmalate + NAD+ (R00994, EC 1.1.1.85). Catalysed by 3-isopropylmalate dehydrogenase: leuB.

Further reactions
- L-Aspartate => 4-Phospho-L-aspartate. ATP + L-Aspartate <=> ADP + 4-Phospho-L-aspartate (R00480, EC 2.7.2.4). Catalysed by aspartate kinase: RCF98_02470.
- 4-Phospho-L-aspartate => L-Aspartate 4-semialdehyde. L-Aspartate 4-semialdehyde + Orthophosphate + NADP+ <=> 4-Phospho-L-aspartate + NADPH + H+ (R02291, EC 1.2.1.11). Catalysed by aspartate-semialdehyde dehydrogenase: RCF98_03995, asd (RCF98_09885).
- Links 2-Oxoglutarate + L-Phenylalanine and L-Glutamate + Phenylpyruvate. L-Phenylalanine + 2-Oxoglutarate <=> Phenylpyruvate + L-Glutamate (R00694, EC 2.6.1.1). Catalysed by aspartate aminotransferase: RCF98_01065.
- Links 2-Oxoglutarate + L-Tyrosine and L-Glutamate + 3-(4-Hydroxyphenyl)pyruvate. L-Tyrosine + 2-Oxoglutarate <=> 3-(4-Hydroxyphenyl)pyruvate + L-Glutamate (R00734, EC 2.6.1.1). Catalysed by aspartate aminotransferase: RCF98_01065.
- 2-Oxoglutarate => Succinyl-CoA. 2-Oxoglutarate + CoA + NAD+ <=> Succinyl-CoA + CO2 + NADH + H+ (R08549, EC 1.2.1.105). Catalysed by 2-oxoglutarate dehydrogenase E1 component: RCF98_00870, RCF98_02815; dihydrolipoyl dehydrogenase: lpdA (RCF98_08160), lpdA (RCF98_15450), lpdA (RCF98_17095); 2-oxoglutarate dehydrogenase E2 component (dihydrolipoamide succinyltransferase): odhB (RCF98_15445).
- 2-Oxoadipate => Glutaryl-CoA. 2-Oxoadipate + CoA + NAD+ <=> Glutaryl-CoA + CO2 + NADH + H+ (R01933, EC 1.2.1.-). Catalysed by dihydrolipoyl dehydrogenase: lpdA; 2-oxoglutarate dehydrogenase E2 component (dihydrolipoamide succinyltransferase): odhB.
- Pyruvate => Acetyl-CoA. Pyruvate + CoA + NAD+ <=> Acetyl-CoA + CO2 + NADH + H+ (R00209, EC 1.2.1.104). Catalysed by pyruvate dehydrogenase E1 component: aceE (RCF98_08170), aceE (RCF98_17085); dihydrolipoyl dehydrogenase: lpdA; pyruvate dehydrogenase E2 component (dihydrolipoyllysine-residue acetyltransferase): RCF98_08165, aceF (RCF98_17090).
- Pyruvate => Acetyl-CoA. 2 Reduced ferredoxin + Acetyl-CoA + CO2 + 2 H+ <=> 2 Oxidized ferredoxin + Pyruvate + CoA (R01196, EC 1.2.7.1). Catalysed by pyruvate ferredoxin oxidoreductase alpha subunit: RCF98_16840; pyruvate ferredoxin oxidoreductase beta subunit: RCF98_16835; pyruvate ferredoxin oxidoreductase gamma subunit: RCF98_16845.
- 3-Methyl-2-oxobutanoic acid => 2-Methylpropanoyl-CoA. 3-Methyl-2-oxobutanoic acid + CoA + NAD+ <=> 2-Methylpropanoyl-CoA + CO2 + NADH + H+ (R01210, EC 1.2.1.25). Catalysed by dihydrolipoyl dehydrogenase: lpdA.
- 2-Oxobutanoate => Propanoyl-CoA. 2 Oxidized ferredoxin + 2-Oxobutanoate + CoA <=> 2 Reduced ferredoxin + Propanoyl-CoA + CO2 + 2 H+ (R01199, EC 1.2.7.1). Catalysed by pyruvate ferredoxin oxidoreductase alpha subunit: RCF98_16840; pyruvate ferredoxin oxidoreductase beta subunit: RCF98_16835; pyruvate ferredoxin oxidoreductase gamma subunit: RCF98_16845.
- 2-Oxobutanoate <=> (S)-2-Aminobutanoate. (S)-2-Aminobutanoate + 2-Oxoglutarate <=> 2-Oxobutanoate + L-Glutamate (R10991, EC 2.6.1.42). Catalysed by branched-chain amino acid aminotransferase: ilvE, RCF98_10375.
- (S)-3-Methyl-2-oxopentanoic acid => (S)-2-Methylbutanoyl-CoA. (S)-3-Methyl-2-oxopentanoic acid + CoA + NAD+ <=> (S)-2-Methylbutanoyl-CoA + CO2 + NADH + H+ (R03171, EC 1.2.1.25). Catalysed by dihydrolipoyl dehydrogenase: lpdA.
- Oxaloacetate <=> L-Aspartate. L-Aspartate + 2-Oxoglutarate <=> Oxaloacetate + L-Glutamate (R00355, EC 2.6.1.1). Catalysed by aspartate aminotransferase: RCF98_01065.
- alpha-Isopropylmalate => (2R,3S)-3-Isopropylmalate. (2R,3S)-3-Isopropylmalate <=> alpha-Isopropylmalate (R10170, EC 4.2.1.33). Catalysed by 3-isopropylmalate/(R)-2-methylmalate dehydratase large subunit: leuC; 3-isopropylmalate/(R)-2-methylmalate dehydratase small subunit: leuD.
- (2R,3S)-3-Isopropylmalate => 4-Methyl-2-oxopentanoate. (2R,3S)-3-Isopropylmalate + NAD+ <=> 4-Methyl-2-oxopentanoate + CO2 + NADH + H+ (R10052, EC 1.1.1.85). Catalysed by 3-isopropylmalate dehydrogenase: leuB.
- 4-Methyl-2-oxopentanoate <=> L-Leucine. L-Leucine + 2-Oxoglutarate <=> 4-Methyl-2-oxopentanoate + L-Glutamate (R01090, EC 2.6.1.42). Catalysed by branched-chain amino acid aminotransferase: ilvE, RCF98_10375.
- 4-Methyl-2-oxopentanoate => 3-Methylbutanoyl-CoA. 4-Methyl-2-oxopentanoate + CoA + NAD+ <=> 3-Methylbutanoyl-CoA + CO2 + NADH + H+ (R01651, EC 1.2.1.25). Catalysed by dihydrolipoyl dehydrogenase: lpdA.
- L-Alanine <=> Pyruvate. L-Alanine + Glyoxylate <=> Pyruvate + Glycine (R00369, EC 2.6.1.44). Catalysed by alanine-glyoxylate transaminase / serine-glyoxylate transaminase / serine-pyruvate transaminase: RCF98_09940, RCF98_15275.
- 2-(2'-Methylthio)ethylmalic acid <=> 3-(2'-Methylthio)ethylmalic acid (R08620, EC 4.2.1.170). Catalysed by 3-isopropylmalate/(R)-2-methylmalate dehydratase large subunit: leuC.
- Links 2-Oxo-5-methylthiopentanoic acid and Homomethionine. 2-Oxo-5-methylthiopentanoic acid + L-Amino acid <=> Homomethionine + 2-Oxo acid (R08622, EC 2.6.1.-). Catalysed by branched-chain amino acid aminotransferase: ilvE, RCF98_10375.
- 2-(3'-Methylthio)propylmalic acid <=> 3-(3'-Methylthio)propylmalic acid (R08624, EC 4.2.1.170). Catalysed by 3-isopropylmalate/(R)-2-methylmalate dehydratase large subunit: leuC.
- Links 2-Oxo-6-methylthiohexanoic acid and Dihomomethionine. 2-Oxo-6-methylthiohexanoic acid + L-Amino acid <=> Dihomomethionine + 2-Oxo acid (R08626, EC 2.6.1.-). Catalysed by branched-chain amino acid aminotransferase: ilvE, RCF98_10375.
- 2-(4'-Methylthio)butylmalic acid <=> 3-(4'-Methylthio)butylmalic acid (R08628, EC 4.2.1.170). Catalysed by 3-isopropylmalate/(R)-2-methylmalate dehydratase large subunit: leuC.
- 2-(5'-Methylthio)pentylmalic acid <=> 3-(5'-Methylthio)pentylmalic acid (R08634, EC 4.2.1.170). Catalysed by 3-isopropylmalate/(R)-2-methylmalate dehydratase large subunit: leuC.
- 2-(6'-Methylthio)hexylmalic acid <=> 3-(6'-Methylthio)hexylmalic acid (R08641, EC 4.2.1.170). Catalysed by 3-isopropylmalate/(R)-2-methylmalate dehydratase large subunit: leuC.
- 2-(7'-Methylthio)heptylmalic acid <=> 3-(7'-Methylthio)heptylmalic acid (R08645, EC 4.2.1.170). Catalysed by 3-isopropylmalate/(R)-2-methylmalate dehydratase large subunit: leuC.

Modules complete in this genome
- Valine/isoleucine biosynthesis, pyruvate => valine / 2-oxobutanoate => isoleucine (M00019)
- Ornithine biosynthesis, glutamate => ornithine (M00028)
- Citrate cycle, first carbon oxidation, oxaloacetate => 2-oxoglutarate (M00010)
- Citrate cycle, second carbon oxidation, 2-oxoglutarate => oxaloacetate (M00011)
- Leucine biosynthesis, 2-oxoisovalerate => 2-oxoisocaproate (M00432)
- Pyruvate oxidation, pyruvate => acetyl-CoA (M00307)
